One subsystem of Path2Models BMID000000142605, a genome-scale metabolic model of Helicobacter pylori Shi417: 9 reactions and 11 genes.
The model assigns no subsystems; reactions are grouped by the KEGG pathway of their KEGG reaction, so a group may be only a fragment of its pathway. Arrows are two-way because the pipeline did not curate directions.

reaction | equation | compartment | EC | gene rule | PMID
succinyl-CoA:acetoacetate CoA-transferase | acetoacetate + succinyl-CoA(5-) <=> acetoacetyl-CoA(4-) + succinate(2-) | intracellular | 2.8.3.5 | HPSH417_03310 | -
Acetyl-CoA:acetyl-CoA C-acetyltransferase | CoA + acetoacetyl-CoA(4-) <=> 2 acetyl-CoA(4-) | intracellular | 2.3.1.16, 2.3.1.9 | HPSH417_03305 | -
L-Isoleucine:oxygen oxidoreductase (deaminating) | H2O + L-isoleucine zwitterion + dioxygen <=> NH4(+) + hydrogen peroxide + (S)-3-methyl-2-oxovalerate | intracellular | 1.4.3.2 | HPSH417_07150 | -
L-Isoleucine:2-oxoglutarate aminotransferase | 2-oxoglutarate + L-isoleucine zwitterion <=> (S)-3-methyl-2-oxovalerate + L-glutamate | intracellular | 2.6.1.42, 2.6.1.67 | HPSH417_07150 | -
L-Valine:2-oxoglutarate aminotransferase | 3-methyl-2-oxobutanoate + L-glutamate <=> L-valine zwitterion + 2-oxoglutarate | intracellular | 2.6.1.42, 2.6.1.6 | HPSH417_07150 | -
L-Leucine:2-oxoglutarate aminotransferase | 4-methyl-2-oxopentanoate + L-glutamate <=> L-leucine zwitterion + 2-oxoglutarate | intracellular | 2.6.1.42, 2.6.1.6, 2.6.1.67 | HPSH417_07150 | -
L-leucine:NAD+ oxidoreductase (deaminating) | H(+) + NADH(2-) + NH4(+) + 4-methyl-2-oxopentanoate <=> L-leucine zwitterion + H2O + NAD(+) | intracellular | 1.4.1.9 | HPSH417_07150 | -
L-Valine:NAD+ oxidoreductase(deaminating) | H(+) + NADH(2-) + NH4(+) + 3-methyl-2-oxobutanoate <=> L-valine zwitterion + H2O + NAD(+) | intracellular | 1.4.1.23, 1.4.1.9 | HPSH417_07150 | -
enzyme N6-(dihydrolipoyl)lysine:NAD+ oxidoreductase | H(+) + NADH(2-) + Enzyme N6-(lipoyl)lysine <=> dihydrolipoylprotein + NAD(+) | intracellular | 1.8.1.4 | HPSH417_02835 or HPSH417_02840 or HPSH417_02845 or HPSH417_02850 or HPSH417_05235 or HPSH417_05240 or HPSH417_05245 or HPSH417_05250 | -

Genes: HPSH417_03305, HPSH417_03310, HPSH417_07150, HPSH417_02835, HPSH417_02840, HPSH417_02845, HPSH417_02850, HPSH417_05235, HPSH417_05240, HPSH417_05245, HPSH417_05250

Subsystem: Valine, leucine and isoleucine degradation